A KEGG organism pathway
Organism: Chlamydia trachomatis IU824 (Prokaryotes > Bacteria > Chlamydiota > Chlamydia)
Projected from a reference pathway through KEGG orthologs, so not all of it need apply to this organism.

Reaction sequence 1 (genes listed for only part of it):
1. Malonyl-[acyl-carrier protein] => Malonyl-[acp] methyl ester. Reaction R09543. No gene is listed for this step.
2. Malonyl-[acp] methyl ester => 3-Ketoglutaryl-[acp] methyl ester. Malonyl-[acp] methyl ester + Malonyl-[acyl-carrier protein] <=> 3-Ketoglutaryl-[acp] methyl ester + CO2 + Acyl-carrier protein (R10115, EC 2.3.1.179). Catalysed by 3-oxoacyl-[acyl-carrier-protein] synthase II: fabF (BN197_7801).
3. 3-Ketoglutaryl-[acp] methyl ester => 3-Hydroxyglutaryl-[acp] methyl ester. 3-Ketoglutaryl-[acp] methyl ester + NADPH + H+ <=> 3-Hydroxyglutaryl-[acp] methyl ester + NADP+ (R10116, EC 1.1.1.100). Catalysed by 3-oxoacyl-[acyl-carrier protein] reductase: fabG (BN197_2371).
4. 3-Hydroxyglutaryl-[acp] methyl ester => Enoylglutaryl-[acp] methyl ester. 3-Hydroxyglutaryl-[acp] methyl ester <=> Enoylglutaryl-[acp] methyl ester + H2O (R10117, EC 4.2.1.59). Catalysed by 3-hydroxyacyl-[acyl-carrier-protein] dehydratase: fabZ (BN197_5401).
5. Enoylglutaryl-[acp] methyl ester => Glutaryl-[acp] methyl ester. Enoylglutaryl-[acp] methyl ester + NADPH + H+ <=> Glutaryl-[acp] methyl ester + NADP+ (R10118, EC 1.3.1.10). Catalysed by enoyl-[acyl-carrier protein] reductase I: fabI (BN197_1051).
6. Glutaryl-[acp] methyl ester => 3-Ketopimeloyl-[acp] methyl ester. Glutaryl-[acp] methyl ester + Malonyl-[acyl-carrier protein] <=> 3-Ketopimeloyl-[acp] methyl ester + CO2 + Acyl-carrier protein (R10119, EC 2.3.1.179). Catalysed by 3-oxoacyl-[acyl-carrier-protein] synthase II: fabF.
7. 3-Ketopimeloyl-[acp] methyl ester => 3-Hydroxypimeloyl-[acp] methyl ester. 3-Ketopimeloyl-[acp] methyl ester + NADPH + H+ <=> 3-Hydroxypimeloyl-[acp] methyl ester + NADP+ (R10120, EC 1.1.1.100). Catalysed by 3-oxoacyl-[acyl-carrier protein] reductase: fabG.
8. 3-Hydroxypimeloyl-[acp] methyl ester => Enoylpimeloyl-[acp] methyl ester. 3-Hydroxypimeloyl-[acp] methyl ester <=> Enoylpimeloyl-[acp] methyl ester + H2O (R10121, EC 4.2.1.59). Catalysed by 3-hydroxyacyl-[acyl-carrier-protein] dehydratase: fabZ.
9. Enoylpimeloyl-[acp] methyl ester => Pimeloyl-[acyl-carrier protein] methyl ester. Enoylpimeloyl-[acp] methyl ester + NADPH + H+ <=> Pimeloyl-[acyl-carrier protein] methyl ester + NADP+ (R10122, EC 1.3.1.10). Catalysed by enoyl-[acyl-carrier protein] reductase I: fabI.
10. Pimeloyl-[acyl-carrier protein] methyl ester => Pimeloyl-[acyl-carrier protein]. Reaction R09725. No gene is listed for this step.

Further reactions:
* Pimeloyl-[acyl-carrier protein] => 8-Amino-7-oxononanoate. Pimeloyl-[acyl-carrier protein] + L-Alanine <=> 8-Amino-7-oxononanoate + Acyl-carrier protein + CO2 (R10124, EC 2.3.1.47). Catalysed by 8-amino-7-oxononanoate synthase: bioF (BN197_7871).
* Pimeloyl-CoA => 8-Amino-7-oxononanoate. Pimeloyl-CoA + L-Alanine <=> 8-Amino-7-oxononanoate + CoA + CO2 (R03210, EC 2.3.1.47). Catalysed by 8-amino-7-oxononanoate synthase: bioF.
* Biotin => Biotinyl-5'-AMP. ATP + Biotin <=> Diphosphate + Biotinyl-5'-AMP (R01074, EC 6.3.4.15). Catalysed by BirA family transcriptional regulator, biotin operon repressor / biotin---[acetyl-CoA-carboxylase] ligase: birA (BN197_7351).
* Biotinyl-5'-AMP => Holo-[carboxylase]. Biotinyl-5'-AMP + Apo-[carboxylase] <=> AMP + Holo-[carboxylase] (R05145, EC 6.3.4.15). Catalysed by BirA family transcriptional regulator, biotin operon repressor / biotin---[acetyl-CoA-carboxylase] ligase: birA.

The pathway described above: Biotin metabolism - Chlamydia trachomatis IU824
KEGG pathway ctri00780
Class: Metabolism > Metabolism of cofactors and vitamins

Biotin (vitamin H or vitamin B7) is the essential cofactor of biotin-dependent carboxylases, such as pyruvate carboxylase and acetyl-CoA carboxylase. Mammals cannot synthesize biotin, while in bacteria, fungi, and plants it is synthesized from pimelate thioester through different pathways. In E. coli and many organisms, pimelate thioester is derived from malonyl-ACP. The pathway starts with the methylation to malonyl-ACP methyl ester, followed by the fatty acid chain elongation cycle to form pimeloyl-ACP methyl ester, which is then demethylated to form pimeloyl-ACP. Pimeloyl-ACP is converted to biotin through the final four steps in the biotin bicyclic ring assembly, which are conserved among biotin-producing organisms. In B. subtilis, biotin is derived from pimeloyl-ACP formed by oxidative cleavage of long-chain acyl-ACPs. Some bacteria synthesize biotin from pimeloyl-CoA derived from pimelate. Biotin is covalently attached to biotin-dependent carboxylase by biotin protein ligase, also known as holocarboxylase synthase in mammals, to form an active holocarboxylase. After degradation of the biotinylated carboxylase into biocytin, it is further degraded by biotinidase to release free biotin, which is recycled in holocarboxylase synthesis. Biotin is catabolized by beta-oxidation of the valeric acid side chain or oxidation of sulfur in the heterocyclic ring.
